methylglyoxal degradation III in an organism or community that the file does not name
Subsystem of filtered-Reactions.tbl (DriesClose/Validation-PaRMMoSaHN), a genome-scale metabolic model of an organism or community that the file does not name. It holds 26 reactions and 6 genes.

- NAD + Glycerol <=> H+ + NADH + D-Glyceraldehyde in the cytosol. Glycerol:NAD+ oxidoreductase (EC 1.1.1.1), encoded by KDHFCO_01455 or KDHFCO_01865 or KDHFCO_06540 or KDHFCO_10675 or KDHFCO_12640. KEGG R01036; MetaNetX MNXR95709.
- NADP + Glycerol <=> H+ + NADPH + D-Glyceraldehyde in the cytosol. Glycerol:NADP+ oxidoreductase (EC 1.1.1.21, 1.1.1.139), encoded by KDHFCO_01455 or KDHFCO_01865 or KDHFCO_06540 or KDHFCO_10675 or KDHFCO_12640. KEGG R01041; MetaNetX MNXR95711.
- NADP + Xylitol <=> H+ + NADPH + Xylose in the cytosol. Xylitol:NADP+ oxidoreductase (EC 1.1.1.21, 1.1.1.139), encoded by KDHFCO_01455 or KDHFCO_01865 or KDHFCO_06540 or KDHFCO_10675. KEGG R01431; MetaNetX MNXR105261.
- NAD + L-Lyxitol <=> H+ + NADH + L-Arabinose in the cytosol. L-Arabitol:NAD+ 1-oxidoreductase (EC 1.1.1.21, 1.1.1.139), encoded by KDHFCO_01455 or KDHFCO_01865 or KDHFCO_06540 or KDHFCO_10675. KEGG R01758; MetaNetX MNXR107157.
- NADP + L-Lyxitol <=> H+ + NADPH + L-Arabinose in the cytosol. L-Arabitol:NADP+ 1-oxidoreductase (EC 1.1.1.21, 1.1.1.139), encoded by KDHFCO_01455 or KDHFCO_01865 or KDHFCO_06540 or KDHFCO_10675. KEGG R01759; MetaNetX MNXR107158.
- NADP + Sorbitol <=> H+ + D-Glucose + NADPH in the cytosol. D-Glucitol:NADP+ 1-oxidoreductase (EC 1.1.1.21, 1.1.1.139), encoded by KDHFCO_01455 or KDHFCO_01865 or KDHFCO_06540 or KDHFCO_10675.
- NADP + 1,2-Propanediol <=> H+ + NADPH + Lactaldehyde in the cytosol. Propane-1,2-diol:NAD+ 1-oxidoreductase (EC 1.1.1.21, 1.1.1.139), encoded by KDHFCO_01455 or KDHFCO_01865 or KDHFCO_06540 or KDHFCO_10325 or KDHFCO_10675. KEGG R02259, R02577; MetaNetX MNXR107414.
- NAD + Lactaldehyde <=> H+ + NADH + 2-Oxopropanal in the cytosol. Lactaldehyde:NAD+ 1-oxidoreductase (EC 1.1.1.21, 1.1.1.139), encoded by KDHFCO_01455 or KDHFCO_01865 or KDHFCO_06540 or KDHFCO_10675. KEGG R02531, R10715; MetaNetX MNXR95715.
- NAD + D-Lactaldehyde <=> H+ + NADH + 2-Oxopropanal in the cytosol. (R)-Lactaldehyde:NAD+ oxidoreductase (EC 1.1.1.21, 1.1.1.139), encoded by KDHFCO_01455 or KDHFCO_01865 or KDHFCO_06540 or KDHFCO_10675. KEGG R02527; MetaNetX MNXR101008.
- NAD + L-Lactaldehyde <=> H+ + NADH + 2-Oxopropanal in the cytosol. Lactaldehyde:NAD+ 1-oxidoreductase (EC 1.1.1.21, 1.1.1.139), encoded by KDHFCO_01455 or KDHFCO_01865 or KDHFCO_06540 or KDHFCO_10675.
- NAD + Alditol <=> H+ + NADH + Aldose in the cytosol. Alditol:NAD+ 1-oxidoreductase (EC 1.1.1.21, 1.1.1.139), encoded by KDHFCO_01455 or KDHFCO_01865 or KDHFCO_06540 or KDHFCO_10675. KEGG R02819; MetaNetX MNXR107749.
- NADP + Alditol <=> H+ + NADPH + Aldose in the cytosol. Alditol:NADP+ 1-oxidoreductase (EC 1.1.1.21, 1.1.1.139), encoded by KDHFCO_01455 or KDHFCO_01865 or KDHFCO_06540 or KDHFCO_10675. KEGG R02820; MetaNetX MNXR107750.
- H+ + NADH + Galactose <=> NAD + Dulcose in the cytosol. galactitol:NAD+ 1-oxidoreductase (EC 1.1.1.21, 1.1.1.139), encoded by KDHFCO_01455 or KDHFCO_01865 or KDHFCO_06540 or KDHFCO_10675. KEGG R01093; MetaNetX MNXR106821.
- H+ + NADPH + Galactose <=> NADP + Dulcose in the cytosol. galactitol:NADP+ 1-oxidoreductase (EC 1.1.1.21, 1.1.1.139), encoded by KDHFCO_01455 or KDHFCO_01865 or KDHFCO_06540 or KDHFCO_10675. KEGG R01095; MetaNetX MNXR100003.
- H+ + NADH + beta D-Galactose <=> NAD + Dulcose in the cytosol. galactitol:NAD+ 1-oxidoreductase (EC 1.1.1.21, 1.1.1.139), encoded by KDHFCO_01455 or KDHFCO_01865 or KDHFCO_06540 or KDHFCO_10675.
- H+ + NADH + alpha-D-Galactose <=> NAD + Dulcose in the cytosol. galactitol:NAD+ 1-oxidoreductase (EC 1.1.1.21, 1.1.1.139), encoded by KDHFCO_01455 or KDHFCO_01865 or KDHFCO_06540 or KDHFCO_10675.
- H+ + NADPH + beta D-Galactose <=> NADP + Dulcose in the cytosol. galactitol:NADP+ 1-oxidoreductase (EC 1.1.1.21, 1.1.1.139), encoded by KDHFCO_01455 or KDHFCO_01865 or KDHFCO_06540 or KDHFCO_10675.
- H+ + NADPH + alpha-D-Galactose <=> NADP + Dulcose in the cytosol. galactitol:NADP+ 1-oxidoreductase (EC 1.1.1.21, 1.1.1.139), encoded by KDHFCO_01455 or KDHFCO_01865 or KDHFCO_06540 or KDHFCO_10675.
- NADP + Xylitol <=> H+ + NADPH + alpha-D-Xylose in the cytosol. xylitol:NADP+ oxidoreductase (EC 1.1.1.21, 1.1.1.139), encoded by KDHFCO_01455 or KDHFCO_01865 or KDHFCO_06540 or KDHFCO_10675.
- NADP + Xylitol <=> H+ + NADPH + beta-D-Xylose in the cytosol. xylitol:NADP+ oxidoreductase (EC 1.1.1.21, 1.1.1.139), encoded by KDHFCO_01455 or KDHFCO_01865 or KDHFCO_06540 or KDHFCO_10675.
- NAD + L-Lyxitol <=> H+ + NADH + beta-L-Arabinose in the cytosol. L-Arabitol:NAD+ 1-oxidoreductase (EC 1.1.1.21, 1.1.1.139), encoded by KDHFCO_01455 or KDHFCO_01865 or KDHFCO_06540 or KDHFCO_10675.
- NADP + L-Lyxitol <=> H+ + NADPH + beta-L-Arabinose in the cytosol. L-Arabitol:NADP+ 1-oxidoreductase (EC 1.1.1.21, 1.1.1.139), encoded by KDHFCO_01455 or KDHFCO_01865 or KDHFCO_06540 or KDHFCO_10675.
- NAD + L-Lyxitol <=> H+ + NADH + alpha-L-Arabinose in the cytosol. L-Arabitol:NAD+ 1-oxidoreductase (EC 1.1.1.21, 1.1.1.139), encoded by KDHFCO_01455 or KDHFCO_01865 or KDHFCO_06540 or KDHFCO_10675.
- NADP + L-Lyxitol <=> H+ + NADPH + alpha-L-Arabinose in the cytosol. L-Arabitol:NADP+ 1-oxidoreductase (EC 1.1.1.21, 1.1.1.139), encoded by KDHFCO_01455 or KDHFCO_01865 or KDHFCO_06540 or KDHFCO_10675.
- NADP + (2S)-propane-1,2-diol <=> H+ + NADPH + L-Lactaldehyde in the cytosol. Propane-1,2-diol:NAD+ 1-oxidoreductase (EC 1.1.1.21, 1.1.1.139), encoded by KDHFCO_01455 or KDHFCO_01865 or KDHFCO_06540 or KDHFCO_10325 or KDHFCO_10675.
- NADP + (R)-1,2-Propanediol <=> H+ + NADPH + D-Lactaldehyde in the cytosol. Propane-1,2-diol:NAD+ 1-oxidoreductase (EC 1.1.1.21, 1.1.1.139), encoded by KDHFCO_01455 or KDHFCO_01865 or KDHFCO_06540 or KDHFCO_10675.

Genes: KDHFCO_01455, KDHFCO_01865, KDHFCO_06540, KDHFCO_10675, KDHFCO_12640, KDHFCO_10325